762948.4 (emmamglass/Bacterial_Pathogens_GENRE_Database): Limonene and pinene degradation
Organism: Rothia dentocariosa ATCC 17931
5 reactions and 3 genes.
The model file names no subsystems; reactions are grouped by the subsystem or pathway that their identifiers have in BiGG, VMH, KEGG or MetaCyc, so a group may be only a fragment of its pathway.
The model names genes by KEGG entries, such as rdn:HMPREF0733_11439. These are probably homologs, not this organism's own genes.

1. Aldehyde:NAD+ oxidoreductase (rxn04234_c), EC 1.2.1.3
   Perillaldehyde + H2O + NAD <=> Perillic acid + NADH + 2 H+  (cytosol)
   Genes: rdn:HMPREF0733_11439

2. limonene,NADPH:oxygen oxidoreductase (rxn16230_c), EC 1.14.13.107
   (+)-Limonene + NADPH + O2 + H+ => Limonene oxide + H2O + NADP  (cytosol)
   Genes: amyb:BKN51_26440 or mthn:4412656_02907

3. (S)-limonene,NADH:oxygen oxidoreductase (rxn16222_c), EC 1.14.13.107
   Limonene + NADH + O2 + H+ => (4S)-Limonene-1,2-epoxide + H2O + NAD  (cytosol)
   Genes: amyb:BKN51_26440 or mthn:4412656_02907

4. Limonene 1,2-Monooxygenase (rxn04264_c), EC 1.14.13.107
   NADH + O2 + H+ + (+)-Limonene => H2O + NAD + Limonene oxide  (cytosol)
   Genes: amyb:BKN51_26440 or mthn:4412656_02907

5. (S)-limonene,NADPH:oxygen oxidoreductase (rxn16226_c), EC 1.14.13.107
   NADPH + O2 + H+ + Limonene => H2O + NADP + (4S)-Limonene-1,2-epoxide  (cytosol)
   Genes: amyb:BKN51_26440 or mthn:4412656_02907

Genes: rdn:HMPREF0733_11439, amyb:BKN51_26440, mthn:4412656_02907